# De Novo Triacylglycerol Biosynthesis TG(10:0/13:0/i-16:0) (SMP0108584, PW109626)

Organism: Bos taurus
Category: Metabolic

## Reactions
1. NADH + Dihydroxyacetone phosphate + Hydrogen Ion => NAD + Glycerol 3-phosphate; enzyme: Glycerol-3-phosphate dehydrogenase [NAD(+)], cytoplasmic (GPD1)
2. Decanoyl-CoA + Glycerol 3-phosphate => Coenzyme A + LPA(10:0/0:0); enzyme: Dihydroxyacetone phosphate acyltransferase (GNPAT)
3. Transport: LPA(10:0/0:0) [Mitochondrial Outer Membrane] => LPA(10:0/0:0) [Endoplasmic Reticulum Membrane]
4. Tridecanoyl-CoA + LPA(10:0/0:0) => Coenzyme A + PA(10:0/13:0); enzyme: 1-acyl-sn-glycerol-3-phosphate acyltransferase alpha (AGPAT1)
5. Water + PA(10:0/13:0) => DG(10:0/13:0/0:0) + Phosphate; enzyme: Lipin 1 (LPIN1)
6. DG(10:0/13:0/0:0) + Isohexadecanoyl-CoA => Coenzyme A + TG(10:0/13:0/i-16:0); enzyme: Diacylglycerol O-acyltransferase 1 (DGAT1)

## Linked pathways
Glycolysis via Dihydroxyacetone phosphate

## Proteins
Glycerol-3-phosphate dehydrogenase [NAD(+)], cytoplasmic (GPD1, Q5EA88); Dihydroxyacetone phosphate acyltransferase (GNPAT, A4IF87); Lipin 1 (LPIN1, E1BPE8); Diacylglycerol O-acyltransferase 1 (DGAT1, Q8MK44); 1-acyl-sn-glycerol-3-phosphate acyltransferase alpha (AGPAT1, Q95JH2)

## Metabolites
Coenzyme A; DG(10:0/13:0/0:0); Decanoyl-CoA; Dihydroxyacetone phosphate; Glycerol 3-phosphate; Hydrogen Ion; Isohexadecanoyl-CoA; LPA(10:0/0:0); NAD; NADH; PA(10:0/13:0); Phosphate; TG(10:0/13:0/i-16:0); Tridecanoyl-CoA; Water

## Description
A triglyceride (TG, triacylglycerol, TAG, or triacylglyceride) is an ester derived from glycerol and three fatty acids. Triglycerides are the main constituents of body fat in humans and other animals, as well as vegetable fat. They are also present in the blood to enable the bidirectional transference of adipose fat and blood glucose from the liver, and are a major component of human skin oils (Wikipedia). De novo biosynthesis of triglycerides is also known as the phosphatidic acid pathway, and it is mainly associated with the liver and adipose tissue. All membrane-localized enzymes are coloured dark green in the image. First, dihydroxyacetone phosphate (or glycerone phosphate) from glycolysis is used by the cytosolic enzyme glycerol-3-phosphate dehydrogenase [NAD(+)] to synthesize sn-glycerol 3-phosphate. Second, the mitochondrial outer membrane enzyme glycerol-3-phosphate acyltransferase esterifies an acyl-group to the sn-1 position of sn-glycerol 3-phosphate to form 1-acyl-sn-glycerol 3-phosphate (lysophosphatidic acid or LPA). The next three steps are localized to the endoplasmic reticulum membrane. The enzyme 1-acyl-sn-glycerol-3-phosphate acyltransferase converts LPA into phosphatidic acid (1,2-diacyl-sn-glycerol 3-phosphate) by esterifying an acyl-group to the sn-2 position of the glycerol backbone. Next, magnesium-dependent phosphatidate phosphatase catalyzes the conversion of phosphatidic acid into diacylglycerol. Last, the enzyme diacylglycerol O-acyltransferase synthesizes triacylglycerol from diacylglycerol and a fatty acyl-CoA.